nanno_CCMP537_ori (svooss/iSO1949_N_oceanica-GEM): One carbon pool by folate
Organism: an organism or community that the file does not name
14 reactions and 11 genes.

- Folate + H+ + Nicotinamide adenine dinucleotide phosphate - reduced => 7,8-Dihydrofolate + Nicotinamide adenine dinucleotide phosphate in the cytoplasm. Folate reductase (EC 1.5.1.3), encoded by evm.model.NODE_9573_length_63558_cov_31.496885.3.
- 7,8-Dihydrofolate + H+ + Nicotinamide adenine dinucleotide - reduced => Nicotinamide adenine dinucleotide + 5,6,7,8-Tetrahydrofolate in the cytoplasm. Dihydrofolate reductase (NAD+) (EC 1.5.1.3), encoded by evm.model.NODE_9573_length_63558_cov_31.496885.3.
- 7,8-Dihydrofolate + H+ + Nicotinamide adenine dinucleotide phosphate - reduced => Nicotinamide adenine dinucleotide phosphate + 5,6,7,8-Tetrahydrofolate in the cytoplasm. Dihydrofolate reductase (NADP+), encoded by evm.model.NODE_9573_length_63558_cov_31.496885.3.
- dUMP + 5,10-Methylenetetrahydrofolate <=> 7,8-Dihydrofolate + dTMP in the cytoplasm. 5,10-Methylenetetrahydrofolate:dUMP C-methyltransferase, encoded by evm.model.NODE_9573_length_63558_cov_31.496885.3.
- 5,10-Methenyltetrahydrofolate + Ammonium => 5-Formiminotetrahydrofolate + 3 H+ in the cytoplasm. 5-Formiminotetrahydrofolate ammonia-lyase (cyclizing) (EC 4.3.1.4), encoded by evm.model.NODE_13267_length_38606_cov_34.764957.5.
- 10-Formyltetrahydrofolate + H2O + Nicotinamide adenine dinucleotide phosphate => CO2 + H+ + Nicotinamide adenine dinucleotide phosphate - reduced + 5,6,7,8-Tetrahydrofolate in the cytoplasm. 10-formyltetrahydrofolate:NADP+ oxidoreductase, encoded by evm.model.NODE_13267_length_38606_cov_34.764957.8.
- N2-Formyl-N1-(5-phospho-D-ribosyl)glycinamide + 3 H+ + 5,6,7,8-Tetrahydrofolate => N1-(5-Phospho-D-ribosyl)glycinamide + H2O + 5,10-Methenyltetrahydrofolate in the H. N2-Formyl-N1-(5-phospho-D-ribosyl)glycinamide formyltransferase, chloroplast (EC 2.1.2.2), encoded by evm.model.NODE_8291_length_32038_cov_42.895561.4 or evm.model.NODE_14507_length_122425_cov_25.969965.3.
- 10-Formyltetrahydrofolate + N1-(5-Phospho-D-ribosyl)glycinamide <=> N2-Formyl-N1-(5-phospho-D-ribosyl)glycinamide + H+ + 5,6,7,8-Tetrahydrofolate in the H. 10-Formyltetrahydrofolate:5'-phosphoribosylglycinamide formyltransferase, chloroplast (EC 2.1.2.2), encoded by evm.model.NODE_8291_length_32038_cov_42.895561.4 or evm.model.NODE_14507_length_122425_cov_25.969965.3.
- N2-Formyl-N1-(5-phospho-D-ribosyl)glycinamide + 3 H+ + 5,6,7,8-Tetrahydrofolate => N1-(5-Phospho-D-ribosyl)glycinamide + H2O + 5,10-Methenyltetrahydrofolate in the mitochondrion. N2-Formyl-N1-(5-phospho-D-ribosyl)glycinamide formyltransferase, mitochondria (EC 2.1.2.2), encoded by evm.model.NODE_23672_length_10764_cov_52.890095.4.
- 10-Formyltetrahydrofolate + N1-(5-Phospho-D-ribosyl)glycinamide <=> N2-Formyl-N1-(5-phospho-D-ribosyl)glycinamide + H+ + 5,6,7,8-Tetrahydrofolate in the mitochondrion. 10-Formyltetrahydrofolate:5'-phosphoribosylglycinamide formyltransferase, mitochondria (EC 2.1.2.2), encoded by evm.model.NODE_23672_length_10764_cov_52.890095.4.
- 5-Methyltetrahydrofolate + L-Homocysteine <=> L-Methionine + 5,6,7,8-Tetrahydrofolate in the mitochondrion. 5-Methyltetrahydrofolate:L-homocysteine S-methyltransferase (EC 2.1.1.13), encoded by evm.model.NODE_10340_length_67944_cov_27.725700.9 or evm.model.NODE_10340_length_67944_cov_27.725700.10.
- S-Aminomethyldihydrolipoylprotein + H+ + 5,6,7,8-Tetrahydrofolate => Dihydrolipolprotein + 5,10-Methylenetetrahydrofolate + Ammonium in the mitochondrion. 5,10-Methenyltetrahydrofolate aminomethyltransferase (ammonia-forming), encoded by NSV4U003938.m.20769. Closed in the default model.
- H+ + 5,10-Methylenetetrahydrofolate + Nicotinamide adenine dinucleotide - reduced => 5-Methyltetrahydrofolate + Nicotinamide adenine dinucleotide in the mitochondrion. 5-methyltetrahydrofolate:NAD+ oxidoreductase (EC 1.5.1.20), encoded by evm.model.NODE_9973_length_179428_cov_24.782236.14 or evm.model.NODE_11837_length_92417_cov_28.714565.26.
- H+ + 5,10-Methylenetetrahydrofolate + Nicotinamide adenine dinucleotide phosphate - reduced => 5-Methyltetrahydrofolate + Nicotinamide adenine dinucleotide phosphate in the mitochondrion. 5-methyltetrahydrofolate:NADP+ oxidoreductase, encoded by evm.model.NODE_9973_length_179428_cov_24.782236.14 or evm.model.NODE_11837_length_92417_cov_28.714565.26.